starch degradation in Arabidopsis thaliana
Subsystem of Model Exported from COBRA Toolbox (emilpaulitz/PCM), a genome-scale metabolic model of Arabidopsis thaliana. It holds 5 reactions and 5 genes.

reaction | equation | compartment | EC | gene rule | PMID
bAMY1_h: amylase | H2O, water + Starch, X+5 glucose units → Maltose + Starch, X+3 glucose units | chloroplast | 3.2.1.1, 3.2.1.2 | - | -
DPE12_h: disproportionating enzyme | Maltose + Starch, X+1 glucose units → Glucose + Starch, X+2 glucose units | chloroplast | 2.4.1.25 | LOC125219102 | -
DPE13_h: disproportionating enzyme | Maltose + Starch, X+2 glucose units → Glucose + Starch, X+3 glucose units | chloroplast | 2.4.1.25 | LOC125219102 | -
DPE11_h: disproportionating enzyme | 2 Starch, X+3 glucose units → Glucose + Starch, X+5 glucose units | chloroplast | 2.4.1.25 | LOC125219102 | -
StP1_h: (starch) phosphorylase | Orthophosphate + Starch, X+2 glucose units → Glucose 1-phosphate + Starch, X+1 glucose units | chloroplast | 3.2.1.1, 2.4.1.1 | AMY3 [At1g69830] and (lcl_NC_062965.1_prot_XP_047968421.1_5170 or lcl_NC_062965.1_prot_XP_047968425.1_5171 or lcl_NC_062967.1_prot_XP_047967334.1_5189) | -